Nucleotide interconversion in Escherichia coli P0305260 9
Subsystem of AGORA2 Escherichia coli P0305260 9, a genome-scale metabolic model of Escherichia coli P0305260 9, version 2.01. It holds 73 reactions and 47 genes.

1. Adenylate Kinase, EC 2.7.4.3
   AMP + ATP <-> 2 ADP  (cytosol)
   Genes: 1116083.3.516_17.peg

2. adenylate kinase (Inorganic triphosphate), EC 2.7.4.3
   AMP + triphosphate(5-) <-> ADP + Diphosphate  (cytosol)
   Genes: ECP03052609_RS02600

3. Adentylate Kinase (GTP), EC 2.7.4.10, 2.7.4.4
   AMP + GTP <-> ADP + GDP  (cytosol)
   Genes: 1116083.3.516_17.peg

4. Adenylate Cyclase, EC 4.6.1.1
   ATP -> 3,5-cyclic AMP(1-) + Diphosphate  (cytosol)
   Genes: (ECP03052609_RS16495 or ECP03052609_RS20575) or (ECP03052609_RS16495 or ECP03052609_RS20575)

5. ADPribose Diphosphatase, EC 3.6.1.13
   ADPribose + Water -> AMP + 2 proton + alpha-D-Ribose 5-phosphate  (cytosol)
   Genes: ECP03052609_RS16375

6. AMP nucleosidase, EC 3.2.2.4
   AMP + Water -> Adenine + alpha-D-Ribose 5-phosphate  (cytosol)
   Genes: ECP03052609_RS10900

7. adenine deaminase, EC 3.5.4.2
   Adenine + Water + proton -> Hypoxanthine + Ammonium  (cytosol)
   Genes: ECP03052609_RS19860

8. hypoxanthine dehydrogenase, EC 1.17.1.4
   Water + Hypoxanthine + Nicotinamide adenine dinucleotide -> proton + Nicotinamide adenine dinucleotide - reduced + Xanthine  (cytosol)
   Genes: ECP03052609_RS01630 or ECP03052609_RS15340 or ECP03052609_RS15345 or ECP03052609_RS15350

9. Purine-Nucleoside Phosphorylase (Xanthosine), EC 2.4.2.-, 2.4.2.1
   hydrogenphosphate + xanthosine <-> alpha-D-Ribose 1-phosphate + Xanthine  (cytosol)
   Genes: ECP03052609_RS23775 or ECP03052609_RS13140

10. Purine-Nucleoside Phosphorylase (Adenosine), EC 2.4.2.1
   Adenosine + hydrogenphosphate <-> Adenine + alpha-D-Ribose 1-phosphate  (cytosol)
   Genes: ECP03052609_RS23775 or ECP03052609_RS13140

11. Ap4A hydrolase, EC 3.6.1.41
   P(1),P(4)-bis(5-adenosyl) tetraphosphate(4-) + Water -> 2 ADP + 2 proton  (cytosol)
   Genes: ECP03052609_RS00190

12. 3, 5-Bisphosphate Nucleotidase, EC 3.1.3.7, 3.1.3.97
   Water + adenosine 3,5-bismonophosphate(4-) -> AMP + hydrogenphosphate  (cytosol)
   Genes: ECP03052609_RS22805

13. ATPcytidine 5-Phosphotransferase, EC 2.7.1.213, 2.7.1.48
   ATP + Cytidine -> ADP + CMP + proton  (cytosol)
   Genes: ECP03052609_RS11415

14. cytidine kinase (GTP), EC 2.7.1.213, 2.7.1.48
   Cytidine + GTP -> CMP + GDP + proton  (cytosol)
   Genes: ECP03052609_RS11415

15. Cytidylate Kinase (CMP), EC 2.7.4.14, 2.7.4.25
   ATP + CMP <-> ADP + CDP  (cytosol)
   Genes: ECP03052609_RS05410

16. adenylate kinase (CTP)
   AMP + CTP <-> ADP + CDP  (cytosol)
   Genes: 1116083.3.516_17.peg

17. Nucleoside-Diphosphate Kinase (ATP:CDP), EC 2.7.4.6
   ATP + CDP <-> ADP + CTP  (cytosol)
   Genes: ECP03052609_RS13715

18. dCTP deaminase, EC 3.5.4.13
   CTP + Water + proton -> Ammonium + UTP  (cytosol)
   Genes: ECP03052609_RS11410

19. CTP Synthase (NH3), EC 6.3.4.2
   ATP + Ammonium + UTP -> ADP + CTP + 2 proton + hydrogenphosphate  (cytosol)
   Genes: ECP03052609_RS14945

20. ribonucleoside-triphosphate reductase (CTP), EC 1.17.4.2
   CTP + Reduced thioredoxin -> dCTP + Water + Oxidized thioredoxin  (cytosol)
   Genes: ECP03052609_RS22905

21. adenylate kinase (dCTP)
   AMP + dCTP <-> ADP + dCDP  (cytosol)
   Genes: 1116083.3.516_17.peg

22. Cytidylate Kinase (dCMP), EC 2.7.4.13, 2.7.4.14, 2.7.4.25
   ATP + dCMP <-> ADP + dCDP  (cytosol)
   Genes: ECP03052609_RS05410

23. Nucleoside-Diphosphate Kinase (ATP:dCDP), EC 2.7.4.6
   ATP + dCDP <-> ADP + dCTP  (cytosol)
   Genes: ECP03052609_RS13715

24. dCTP deaminase, EC 3.5.4.13
   dCTP + Water + proton -> dUTP + Ammonium  (cytosol)
   Genes: ECP03052609_RS11410

25. adenylate kinase (dUTP)
   AMP + dUTP <-> ADP + dUDP  (cytosol)
   Genes: 1116083.3.516_17.peg

26. Nucleoside-Diphosphate Kinase (ATP:dUDP), EC 2.7.4.6
   ATP + dUDP <-> ADP + dUTP  (cytosol)
   Genes: ECP03052609_RS13715

27. UTPcytidine 5-phosphotransferase, EC 2.7.1.48
   Cytidine + UTP -> CMP + proton + UDP  (cytosol)
   Genes: ECP03052609_RS11415

28. Nucleoside-Diphosphate Kinase (ATP:UDP), EC 2.7.4.6
   ATP + UDP <-> ADP + UTP  (cytosol)
   Genes: 1116083.3.2657_16.peg

29. ribonucleoside-triphosphate reductase (UTP), EC 1.17.4.2
   Reduced thioredoxin + UTP -> dUTP + Water + Oxidized thioredoxin  (cytosol)
   Genes: ECP03052609_RS22905

30. Uridine triphosphate:AMP phosphotransferase, EC 2.7.4.10
   AMP + UTP <-> ADP + UDP  (cytosol)
   Genes: 1116083.3.516_17.peg

31. Ribonucleoside-Diphosphate Reductase (CDP), EC 1.17.4.1
   CDP + Reduced thioredoxin -> dCDP + Water + Oxidized thioredoxin  (cytosol)
   Genes: ECP03052609_RS12270 or (ECP03052609_RS14370 and ECP03052609_RS14375 and ECP03052609_RS14380) or ECP03052609_RS12265

32. Deoxyguanylate Kinase (dGMP:ATP), EC 2.7.4.12, 2.7.4.13, 2.7.4.8
   ATP + dGMP <-> ADP + dGDP  (cytosol)
   Genes: ECP03052609_RS22125 or ECP03052609_RS19555

33. adenylate kinase (dGTP)
   AMP + dGTP <-> ADP + dGDP  (cytosol)
   Genes: 1116083.3.516_17.peg

34. Nucleoside-Diphosphate Kinase (ATP:dGDP), EC 2.7.4.6
   ATP + dGDP <-> ADP + dGTP  (cytosol)
   Genes: ECP03052609_RS13715

35. Deoxyuridine Kinase (ATP:Deoxyuridine), EC 2.7.1.145, 2.7.1.21
   ATP + Deoxyuridine -> ADP + dUMP + proton  (cytosol)
   Genes: ECP03052609_RS07330

36. Thymidylate Synthase, EC 2.1.1.45
   dUMP + 5,10-Methylenetetrahydrofolate -> 7,8-Dihydrofolate + dTMP  (cytosol)
   Genes: 1116083.3.2948_20.peg

37. DTMP Kinase, EC 2.7.4.12, 2.7.4.13, 2.7.4.9
   ATP + dTMP -> ADP + dTDP  (cytosol)
   Genes: ECP03052609_RS06705

38. adenylate kinase (dTTP)
   AMP + dTTP <-> ADP + dTDP  (cytosol)
   Genes: 1116083.3.516_17.peg

39. Nucleoside-Diphosphate Kinase (ATP:dTDP), EC 2.7.4.6
   ATP + dTDP <-> ADP + dTTP  (cytosol)
   Genes: ECP03052609_RS13715

40. Deoxyuridine Phosphorylase, EC 2.4.2.1, 2.4.2.2, 2.4.2.3, 2.4.2.4
   Deoxyuridine + hydrogenphosphate <-> 2-Deoxy-D-ribose 1-phosphate + uracil  (cytosol)
   Genes: ECP03052609_RS23775

41. guanosine-5-triphosphate,3-diphosphate diphosphatase, EC 3.6.1.40
   Guanosine 3-diphosphate 5-triphosphate + Water -> proton + hydrogenphosphate + Guanosine 3,5-bis(diphosphate)  (cytosol)
   Genes: ECP03052609_RS20430

42. guanosine-3,5-bis(diphosphate) 3-diphosphatase, EC 3.1.7.2
   Water + Guanosine 3,5-bis(diphosphate) -> GDP + Diphosphate  (cytosol)
   Genes: ECP03052609_RS19565 or ECP03052609_RS14965

43. Inosine hydrolase, EC 3.2.2.8
   Water + Inosine -> Hypoxanthine + D-ribose  (cytosol)
   Genes: ECP03052609_RS11890 or ECP03052609_RS00080

44. Nucleoside-Diphosphate Kinase (ATP:GDP), EC 2.7.4.6
   ATP + GDP <-> ADP + GTP  (cytosol)
   Genes: ECP03052609_RS13715

45. 5-Nucleotidase (dAMP), EC 3.1.3.5, 3.1.3.89
   dAMP(2-) + Water -> 2-deoxyadenosine + hydrogenphosphate  (cytosol)
   Genes: ECP03052609_RS02630

46. Deoxyadenosine Deaminase, EC 3.5.4.4
   2-deoxyadenosine + Water + proton -> Deoxyinosine + Ammonium  (cytosol)
   Genes: ECP03052609_RS09125

47. 5-Nucleotidase (AMP), EC 3.1.3.5
   AMP + Water -> Adenosine + hydrogenphosphate  (cytosol)
   Genes: ECP03052609_RS02630

48. 5-Nucleotidase (dGMP), EC 3.1.3.5, 3.1.3.89
   dGMP + Water -> Deoxyguanosine + hydrogenphosphate  (cytosol)
   Genes: ECP03052609_RS02630

49. Ribonucleoside-Diphosphate Reductase (ADP), EC 1.17.4.1
   ADP + Reduced thioredoxin -> dADP + Water + Oxidized thioredoxin  (cytosol)
   Genes: ECP03052609_RS12270 or (ECP03052609_RS14375 and ECP03052609_RS14370 and ECP03052609_RS14380) or ECP03052609_RS12265

50. adenylate kinase (dATP)
   AMP + dATP <-> ADP + dADP  (cytosol)
   Genes: 1116083.3.516_17.peg

51. guanylate kinase (GMPdATP), EC 2.7.4.8
   dATP + GMP <-> dADP + GDP  (cytosol)
   Genes: ECP03052609_RS22125 or ECP03052609_RS19555

52. Nucleoside-Diphosphate Kinase (ATP:dADP), EC 2.7.4.6
   ATP + dADP <-> ADP + dATP  (cytosol)
   Genes: ECP03052609_RS13715

53. ATP:AMP Phosphotransferase Ec:2.7.4.11
   ATP + dAMP(2-) <-> ADP + dADP  (cytosol)
   Genes: ECP03052609_RS02600

54. Ribonucleoside-Diphosphate Reductase (GDP), EC 1.17.4.1
   GDP + Reduced thioredoxin -> dGDP + Water + Oxidized thioredoxin  (cytosol)
   Genes: ECP03052609_RS12270 or (ECP03052609_RS14375 and ECP03052609_RS14370 and ECP03052609_RS14380) or ECP03052609_RS12265

55. Ribonucleoside-Diphosphate Reductase (UDP), EC 1.17.4.1
   Reduced thioredoxin + UDP -> dUDP + Water + Oxidized thioredoxin  (cytosol)
   Genes: ECP03052609_RS12270 or (ECP03052609_RS14375 and ECP03052609_RS14370 and ECP03052609_RS14380) or ECP03052609_RS12265

56. ribonucleoside-triphosphate reductase (ATP), EC 1.17.4.2
   ATP + Reduced thioredoxin -> dATP + Water + Oxidized thioredoxin  (cytosol)
   Genes: ECP03052609_RS22905

57. ribonucleoside-triphosphate reductase (GTP), EC 1.17.4.2
   GTP + Reduced thioredoxin -> dGTP + Water + Oxidized thioredoxin  (cytosol)
   Genes: ECP03052609_RS22905

58. Sulfate Adenylyltransferase, EC 2.7.7.4
   ATP + proton + sulfate -> 5-adenylyl sulfate(2-) + Diphosphate  (cytosol)
   Genes: 1116083.3.2867_9.peg or 1116083.3.2868_10.peg

59. Adenylyl-Sulfate Kinase, EC 2.7.1.25
   5-adenylyl sulfate(2-) + ATP -> ADP + proton + Phosphoadenosine phosphosulfate  (cytosol)
   Genes: 1116083.3.2866.peg

60. Thymidine Kinase (ATP:Thymidine), EC 2.7.1.145, 2.7.1.21
   ATP + Thymidine -> ADP + dTMP + proton  (cytosol)
   Genes: ECP03052609_RS07330

61. UMP Kinase, EC 2.7.4.14, 2.7.4.22, 2.7.4.4
   ATP + UMP <-> ADP + UDP  (cytosol)

62. Adenylosuccinate Synthase, EC 6.3.4.4
   L-aspartate + GTP + IMP -> N6-(1,2-Dicarboxyethyl)-AMP + GDP + 2 proton + hydrogenphosphate  (cytosol)
   Genes: 1116083.3.4437.peg

63. ITPcytidine 5-phosphotransferase, EC 2.7.4.14
   Cytidine + ITP(3-) -> CMP + proton + IDP(3-)  (cytosol)
   Genes: ECP03052609_RS05410

64. Nucleoside-Diphosphate Kinase (ATP:IDP), EC 2.7.4.6
   ATP + IDP(3-) <-> ADP + ITP(3-)  (cytosol)
   Genes: ECP03052609_RS13715

65. Guanylate Kinase (GMP:ATP), EC 2.7.4.8
   ATP + GMP <-> ADP + GDP  (cytosol)
   Genes: ECP03052609_RS22125 or ECP03052609_RS19555

66. GMP Reductase, EC 1.7.1.7
   GMP + 2 proton + Nicotinamide adenine dinucleotide phosphate - reduced -> IMP + Nicotinamide adenine dinucleotide phosphate + Ammonium  (cytosol)
   Genes: 1116083.3.91.peg

67. IMP Dehydrogenase, EC 1.1.1.205
   Water + IMP + Nicotinamide adenine dinucleotide -> proton + Nicotinamide adenine dinucleotide - reduced + Xanthosine 5-phosphate  (cytosol)
   Genes: 1116083.3.2645_19.peg

68. GMP Synthase, EC 6.3.5.2
   ATP + L-glutamine + Water + Xanthosine 5-phosphate -> AMP + L-glutamate + GMP + 2 proton + Diphosphate  (cytosol)
   Genes: 1116083.3.2646_17.peg

69. 5-Nucleotidase (GMP), EC 3.1.3.5
   GMP + Water -> Guanosine + hydrogenphosphate  (cytosol)
   Genes: ECP03052609_RS02630

70. Guanosine ribohydrolase, EC 3.2.2.1
   Guanosine + Water -> Guanine + D-ribose  (cytosol)
   Genes: ECP03052609_RS00080 or ECP03052609_RS11890

71. guanosine kinase, EC 2.7.1.73
   ATP + Guanosine -> ADP + GMP + proton  (cytosol)
   Genes: ECP03052609_RS02615

72. 5-Nucleotidase (XMP), EC 3.1.3.5
   Water + Xanthosine 5-phosphate -> hydrogenphosphate + xanthosine  (cytosol)
   Genes: ECP03052609_RS02630

73. Xanthosine hydrolase, EC 3.2.2.8
   Water + xanthosine -> D-ribose + Xanthine  (cytosol)
   Genes: ECP03052609_RS11890 or ECP03052609_RS00080

Genes: ECP03052609_RS19860, 1116083.3.516_17.peg, ECP03052609_RS02600, ECP03052609_RS16495, ECP03052609_RS20575, ECP03052609_RS16375, 1116083.3.2866.peg, 1116083.3.4437.peg, ECP03052609_RS10900, ECP03052609_RS00190, ECP03052609_RS22805, ECP03052609_RS14945, ECP03052609_RS11415, ECP03052609_RS05410, ECP03052609_RS09125, ECP03052609_RS11410, ECP03052609_RS22125, ECP03052609_RS19555, ECP03052609_RS06705, ECP03052609_RS07330, ECP03052609_RS23775, 1116083.3.91.peg, 1116083.3.2646_17.peg, ECP03052609_RS00080, ECP03052609_RS11890, ECP03052609_RS02615, ECP03052609_RS20430, ECP03052609_RS01630, ECP03052609_RS15340, ECP03052609_RS15345, ECP03052609_RS15350, 1116083.3.2645_19.peg, ECP03052609_RS13715, 1116083.3.2657_16.peg, ECP03052609_RS02630, ECP03052609_RS19565, ECP03052609_RS14965, ECP03052609_RS13140, ECP03052609_RS12270, ECP03052609_RS14375, ECP03052609_RS14370, ECP03052609_RS14380, ECP03052609_RS12265, ECP03052609_RS22905, 1116083.3.2867_9.peg, 1116083.3.2868_10.peg, 1116083.3.2948_20.peg